Drug metabolism - cytochrome P450 in Ehrlichia chaffeensis str. Jax
Subsystem of 1249652.3 (emmamglass/PATHGENN), a genome-scale metabolic model of Ehrlichia chaffeensis str. Jax. It holds 4 reactions and 2 genes.
The model file names no subsystems; reactions are grouped by the subsystem or pathway that their identifiers have in BiGG, VMH, KEGG or MetaCyc, so a group may be only a fragment of its pathway.
Gene identifiers with a prefix, such as myt:MYE_00095, appear to be sequence matches in KEGG and can belong to other species.

- 2-Phenyl-1,3-propanediol monocarbamate + NAD <=> 3-Carbamoyl-2-phenylpropionaldehyde + NADH + H+ in the cytosol. 2-phenyl-1,3-propanediol monocarbamate:NAD+ oxidoreductase (EC 1.1.1.1), encoded by myt:MYE_00095.
- 4-Hydroxy-5-phenyltetrahydro-1,3-oxazin-2-one + NAD => 5-Phenyl-1,3-oxazinane-2,4-dione + NADH + H+ in the cytosol. 4-hydroxy-5-phenyltetrahydro-1,3-oxazin-2-one:NAD+ oxidoreductase (EC 1.1.1.1), encoded by myt:MYE_00095.
- Aldophosphamide + NADH + H+ <=> Alcophosphamide + NAD in the cytosol. alcophosphamide:NAD+ oxidoreductase (EC 1.1.1.1), encoded by myt:MYE_00095.
- GSH + Aldophosphamide <=> 4-Glutathionyl cyclophosphamide + H2O in the cytosol. 4-Glutathionyl Cyclophosphamide Hydrolase (EC 2.5.1.18), encoded by ech:ECH_0847.